Cardiolipin Biosynthesis CL(17:0cycw7/i-19:0/17:0cycw7/i-19:0) (SMP0672329)

Organism: Escherichia coli O6:H1 (strain CFT073 / ATCC 700928 / UPEC)
Category: Metabolite Pathway / Metabolic
Propagated by homology from SMP0641519

Summary
Phospholipids are membrane components in E. coli. The major phospholipids of E. coli are phosphatidylethanolamine, phosphatidylglycerol, and cardiolipin. All phospholipids contain sn-glycerol-3-phosphate esterified with fatty acids at the sn-1 and sn-2 positions. The reaction starts from a glycerone phosphate (dihydroxyacetone phosphate) produced in glycolysis. The glycerone phosphate is transformed into an sn-glycerol 3-phosphate (glycerol 3 phosphate) by NADPH-driven glycerol-3-phosphate dehydrogenase. sn-Glycerol 3-phosphate is transformed to a 1-acyl-sn-glycerol 3-phosphate (lysophosphatidic acid). This can be achieved by an sn-glycerol-3-phosphate acyltransferase that interacts either with a long-chain acyl-CoA or with an acyl-[acp]. The 1-acyl-sn-glycerol 3-phosphate is transformed into a 1,2-diacyl-sn-glycerol 3-phosphate (phosphatidic acid) through a 1-acylglycerol-3-phosphate O-acyltransferase. This compound is then converted into a CPD-diacylglycerol through a CTP phosphatidate cytididyltransferase. CPD-diacylglycerol can be transformed either into an L-1-phosphatidylserine or an L-1-phosphatidylglycerol-phosphate through a phosphatidylserine synthase or a phosphatidylglycerophosphate synthase, respectively. The L-1-phosphatidylserine transforms into L-1-phosphatidylethanolamine through a phosphatidylserine decarboxylase. On the other hand, L-1-phosphatidylglycerol-phosphate gets transformed into an L-1-phosphatidyl-glycerol through a phosphatidylglycerophosphatase. These 2 products combine to produce a cardiolipin and an ethanolamine. The L-1 phosphatidyl-glycerol can also interact with cardiolipin synthase resulting in a glycerol and a cardiolipin.

References
PMID 8041620, PMID 9278503, PMID 16738553, PMID 10074094, PMID 6251087, PMID 6997313, PMID 1557036, PMID 2995358, PMID 2002065, PMID 9205837, PMID 3042771, PMID 7610040, PMID 2846511, PMID 8940025, PMID 9097039, PMID 2846510, PMID 8905232